Exchange and demand reactions in Mageeibacillus indolicus UPII9 5
Subsystem of EMBL GEMs Mageeibacillus indolicus UPII9 5, a genome-scale metabolic model of Mageeibacillus indolicus UPII9 5. It holds 132 reactions.

Boundary reactions, extracellular space, both ways: D-Glucose; H2O; Meso-2,6-Diaminoheptanedioate; H+; L-Leucine; 4-Aminobenzoate; L-Alanine; Chloride; 5-Methylthio-D-ribose; Dextrin; Acetaldehyde; N-Acetylneuraminate; Phosphate; Riboflavin; Ammonium; Adenine; L-Malate; D-Alanyl-D-alanine; L-Asparagine; D-Alanine; L-Glutamine; Glycine; L-Arginine; AMP; Cys-Gly; Maltose; Maltotriose; Starch n=1200 repeat units (300 repeat units amylose, 900 repeat units amylopectin, corresponds to potatoe starch); Amylose (n=300 repeat units, alpha-1,4-glc); D Arabinose; Fe3+; L-Lysine; Ornithine; Potassium; Beta-Alanine; Benzoate; Calcium; 1,5-Diaminopentane; Cellulose (n=6 repeating units); Chorismate; Citrate; Magnesium; Mn2+; Co2+; Zinc; Succinate; Cold adapted KDO(2)-lipid (A); Oxalate; CO2; Coenzyme A; Cytosine; Cu2+; O2; L-Glutamate; Decanoate (n-C10:0); Dihydroxyacetone; D-Lactate; Deoxyribose; D-Serine; Ethanolamine; H2; Fe2+; Enterochelin; Fe-enterobactin; Folate; D-Galactose; Galactitol; D-Gluconate; D-Glucarate; D-Glucuronate; Beta-1,3/1,4-glucan (Barley, n=6, Glc beta1->3,4 Glc); Beta-1,3/1,4-glucan (Barley, n=4, Glc beta1->3,4 Glc); D-Glutamate; D-Glyceraldehyde; Glycogen (n=1500 repeat units) (glc alpha 1,4/6 glc); Glycerol; GMP; Guanine; Hydrogen sulfide; L-Histidine; Hypoxanthine; Hexanoate (n-C6:0); Taurine; Indole 3 acetaldehyde; L-Isoleucine; Lactose; L-Lactate; Laminaribiose; Maltoheptaose; Two linked disacharide pentapeptide murein units (uncrosslinked, middle of chain); Two disacharide linked murein units, pentapeptide crosslinked tetrapeptide (A2pm->D-ala) (middle of chain); Two disacharide linked murein units, pentapeptide corsslinked tripeptide (A2pm->A2pm) (middle of chain); Three linked disacharide pentapeptide murein units (uncrosslinked, middle of chain); Three disacharide linked murein units (pentapeptide crosslinked tetrapeptide (A2pm->D-ala) tetrapeptide corsslinked tetrapeptide (A2pm->D-ala)) (middle of chain); Two disacharide linked murein units, tetrapeptide corsslinked tetrapeptide (A2pm->D-ala) (middle of chain); Three disacharide linked murein units (tetrapeptide crosslinked tetrapeptide (A2pm->D-ala) & tetrapeptide corsslinked tetrapeptide (A2pm->D-ala)) (middle of chain); Two linked disacharide pentapeptide and tetrapeptide murein units (uncrosslinked, middle of chain); Two linked disacharide tetrapeptide murein units (uncrosslinked, middle of chain); Two linked disacharide tetrapeptide and tripeptide murein units (uncrosslinked, middle of chain); Two linked disacharide pentapeptide and tripeptide murein units (uncrosslinked, middle of chain); Melibiose; L-Methionine; Undecaprenyl-diphospho-N-acetylmuramoyl-(N-acetylglucosamine)-L-ala-D-glu-meso-2,6-diaminopimeloyl-D-ala-D-ala; Undecaprenyl diphosphate; Nitrite; UMP; Nitrate; Undecaprenyl diphosphate galactose-rhamnose-mannose-abequose-acetyl; Octanoate (n-C8:0); L-Prolinylglycine; Putrescine; Pullulan (n=1200 repeat units, alpha-1,4 and alph-1,6 bounds); L-Valine; Ribitol; Spermidine; Urea; Salmochelin-S4-Fe-III; Salmochelin-S4; Sulfur; Sucrose; L-tartrate; Thiamin; Thymine; Trehalose; Undecaprenyl phosphate; Uracil; Xanthine; Xylan (4 backbone units, 1 glcur side chain); Xylotriose; Xylobiose.
Boundary reactions, cytosol, leaves the system: 5'-deoxyribose; Aminoacetaldehyde.